One subsystem of AGORA2 Achromobacter xylosoxidans NBRC 15126, a genome-scale metabolic model of Achromobacter xylosoxidans NBRC 15126, version 2.01: 10 reactions and 16 genes.

- Acetyl-CoA + Butanoyl-CoA <-> 3-Oxohexanoyl-CoA + Coenzyme A in the cytosol. acetyl-CoA C-acyltransferase (butanoyl-CoA) (r) (EC 2.3.1.16), encoded by (g.208127.CDS.3327 or g.208127.CDS.3956 or g.208127.CDS.4699 or g.208127.CDS.4503 or g.208127.CDS.2601 or g.208127.CDS.3618 or g.208127.CDS.4861) or (g.208127.CDS.4609 or g.208127.CDS.4503 or g.208127.CDS.3357 or g.208127.CDS.3956 or g.208127.CDS.3327 or g.208127.CDS.4861 or g.208127.CDS.3618).
- Acetyl-CoA + Hexanoyl-CoA (n-C6:0CoA) <-> 3-Oxooctanoyl-CoA + Coenzyme A in the cytosol. acetyl-CoA C-acyltransferase (hexanoyl-CoA) (r) (EC 2.3.1.16), encoded by g.208127.CDS.3956 or g.208127.CDS.3327 or g.208127.CDS.4503 or g.208127.CDS.4699 or g.208127.CDS.3618 or g.208127.CDS.4861 or g.208127.CDS.2601.
- Acetyl-CoA + Octanoyl-CoA (n-C8:0CoA) <-> 3-Oxodecanoyl-CoA + Coenzyme A in the cytosol. acetyl-CoA C-acyltransferase (octanoyl-CoA) (r) (EC 2.3.1.16), encoded by g.208127.CDS.2601 or g.208127.CDS.4861 or g.208127.CDS.3618 or g.208127.CDS.4503 or g.208127.CDS.4699 or g.208127.CDS.3327 or g.208127.CDS.3956.
- Acetyl-CoA + Decanoyl-CoA (n-C10:0CoA) <-> 3-Oxododecanoyl-CoA + Coenzyme A in the cytosol. acetyl-CoA C-acyltransferase (decanoyl-CoA) (r) (EC 2.3.1.16), encoded by g.208127.CDS.2601 or g.208127.CDS.4861 or g.208127.CDS.3618 or g.208127.CDS.4503 or g.208127.CDS.4699 or g.208127.CDS.3327 or g.208127.CDS.3956.
- Acetyl-CoA + Dodecanoyl-CoA (n-C12:0CoA) <-> 3-Oxotetradecanoyl-CoA + Coenzyme A in the cytosol. acetyl-CoA C-acyltransferase (dodecanoyl-CoA) (r) (EC 2.3.1.16), encoded by g.208127.CDS.3956 or g.208127.CDS.3327 or g.208127.CDS.4503 or g.208127.CDS.4699 or g.208127.CDS.3618 or g.208127.CDS.4861 or g.208127.CDS.2601.
- Acetyl-CoA + Tetradecanoyl-CoA (n-C14:0CoA) <-> 3-oxopalmitoyl-CoA(4-) + Coenzyme A in the cytosol. acetyl-CoA C-acyltransferase (tetradecanoyl-CoA) (r) (EC 2.3.1.16), encoded by g.208127.CDS.3956 or g.208127.CDS.3327 or g.208127.CDS.4503 or g.208127.CDS.4699 or g.208127.CDS.3618 or g.208127.CDS.4861 or g.208127.CDS.2601.
- Acetyl-CoA + ATP + Bicarbonate -> ADP + proton + Malonyl-CoA + hydrogenphosphate in the cytosol. Acetyl Coenzyme A Carboxylase (EC 6.4.1.2), encoded by g.208127.CDS.5805 or g.208127.CDS.467.
- acyl carrier protein + Malonyl-CoA <-> Coenzyme A + Malonyl-[acyl-carrier protein] in the cytosol. Malonyl Coenzyme A-Acp Transacylase (EC 2.3.1.85), encoded by g.208127.CDS.1152 or g.208127.CDS.4289.
- Water + Octanoyl-ACP (n-C8:0ACP) -> acyl carrier protein + proton + octanoate (n-C8:0) in the cytosol. fatty-acyl-ACP hydrolase (EC 3.1.2.21), encoded by g.208127.CDS.375.
- acyl carrier protein + Acetyl-CoA <-> Acetyl-ACP + Coenzyme A in the cytosol. Acetyl Coenzyme A Acp Transacylase (EC 2.3.1.38), encoded by g.208127.CDS.1468 and g.208127.CDS.1027.

Subsystem: Fatty acid oxidation